Pathway: Pyrimidine metabolism - Bacillus sp. PGP15
KEGG pathway bapp00240
Organism: Bacillus sp. PGP15 (Prokaryotes > Bacteria > Bacilli > Bacillus)
Genes are placed on KEGG's reference pathway by orthology. The organism may not use every step.
Only part of this genome's gene assignments is listed here.
Class: Metabolism > Nucleotide metabolism

[Pyrimidine ribonucleotide biosynthesis, UMP => UDP/UTP,CDP/CTP (module M00052, complete in this genome)]
1) UMP <=> UDP. ATP + UMP <=> ADP + UDP (R00158, EC 2.7.4.22). Catalysed by uridylate kinase: pyrH (MU858_08755), pyrH (MU858_19180).
2) UDP <=> UTP. ATP + UDP <=> ADP + UTP (R00156, EC 2.7.4.6). Catalysed by nucleoside-diphosphate kinase: ndk (MU858_07605).
3) UTP => CTP. ATP + UTP + Ammonia <=> ADP + Orthophosphate + CTP (R00571, EC 6.3.4.2). Catalysed by CTP synthase: pyrG (MU858_26975). Alternatively: ATP + UTP + L-Glutamine + H2O <=> ADP + Orthophosphate + CTP + L-Glutamate (R00573, EC 6.3.4.2). Catalysed by CTP synthase: pyrG.
4) CTP <=> CDP. ATP + CDP <=> ADP + CTP (R00570, EC 2.7.4.6). Catalysed by nucleoside-diphosphate kinase: ndk.

[De novo pyrimidine biosynthesis, glutamine (+ PRPP) => UMP (module M00051, partly present)]
1) L-Glutamine => Carbamoyl phosphate. 2 ATP + L-Glutamine + HCO3- + H2O <=> 2 ADP + Orthophosphate + L-Glutamate + Carbamoyl phosphate (R00575, EC 6.3.5.5). Catalysed by carbamoyl-phosphate synthase large subunit: carB (MU858_19490).
2) Carbamoyl phosphate => N-Carbamoyl-L-aspartate. Reaction R01397.
3) N-Carbamoyl-L-aspartate <=> (S)-Dihydroorotate. Reaction R01993.
4) (S)-Dihydroorotate <=> Orotate. (S)-Dihydroorotate + NAD+ <=> Orotate + H+ + NADH (R01869, EC 1.3.1.14). Catalysed by dihydroorotate dehydrogenase electron transfer subunit: pyrK (MU858_19485); dihydroorotate dehydrogenase (NAD+) catalytic subunit: pyrD (MU858_19480).
5) Orotate + 5-Phospho-alpha-D-ribose 1-diphosphate <=> Orotidine 5'-phosphate. Orotidine 5'-phosphate + Diphosphate <=> Orotate + 5-Phospho-alpha-D-ribose 1-diphosphate (R01870, EC 2.4.2.10). Catalysed by orotate phosphoribosyltransferase: pyrE (MU858_03115), pyrE (MU858_19470).
6) Orotidine 5'-phosphate => UMP. Orotidine 5'-phosphate <=> UMP + CO2 (R00965, EC 4.1.1.23). Catalysed by orotidine-5'-phosphate decarboxylase: pyrF (MU858_19475).

[Further reactions]
- dUDP <=> dUTP. ATP + dUDP <=> ADP + dUTP (R02331, EC 2.7.4.6). Catalysed by nucleoside-diphosphate kinase: ndk.
- dTMP => dTDP. ATP + dTMP <=> ADP + dTDP (R02094, EC 2.7.4.9). Catalysed by dTMP kinase: tmk (MU858_00185).
- dTDP <=> dTTP. ATP + dTDP <=> ADP + dTTP (R02093, EC 2.7.4.6). Catalysed by nucleoside-diphosphate kinase: ndk.
- Uracil => UMP. UMP + Diphosphate <=> Uracil + 5-Phospho-alpha-D-ribose 1-diphosphate (R00966, EC 2.4.2.9). Catalysed by uracil phosphoribosyltransferase: upp (MU858_26850); pyrimidine operon attenuation protein / uracil phosphoribosyltransferase: pyrR (MU858_19515).
- dUMP => dUDP. ATP + dUMP <=> ADP + dUDP (R02098, EC 2.7.4.9). Catalysed by dTMP kinase: tmk.
- CMP <=> CDP. ATP + CMP <=> ADP + CDP (R00512, EC 2.7.4.25). Catalysed by CMP/dCMP kinase: cmk (MU858_07515).
- dCDP <=> dCTP. ATP + dCDP <=> ADP + dCTP (R02326, EC 2.7.4.6). Catalysed by nucleoside-diphosphate kinase: ndk.
- dCMP <=> dCDP. ATP + dCMP <=> ADP + dCDP (R01665, EC 2.7.4.25). Catalysed by CMP/dCMP kinase: cmk.
- 2'-Deoxy-5-hydroxymethylcytidine-5'-diphosphate => 2'-Deoxy-5-hydroxymethylcytidine-5'-triphosphate. 2'-Deoxy-5-hydroxymethylcytidine-5'-diphosphate + ATP <=> 2'-Deoxy-5-hydroxymethylcytidine-5'-triphosphate + ADP (R00139, EC 2.7.4.6). Catalysed by nucleoside-diphosphate kinase: ndk.
- 2',3'-Cyclic UMP => 3'-UMP. 2',3'-Cyclic UMP + H2O <=> 3'-UMP (R03538, EC 3.1.4.16). Catalysed by 2',3'-cyclic-nucleotide 2'-phosphodiesterase / 3'-nucleotidase: cpdB (MU858_20715).
- 3'-UMP => Uridine. 3'-UMP + H2O <=> Uridine + Orthophosphate (R01877, EC 3.1.3.6). Catalysed by 2',3'-cyclic-nucleotide 2'-phosphodiesterase / 3'-nucleotidase: cpdB.
- 2',3'-Cyclic CMP => 3'-CMP. 2',3'-Cyclic CMP + H2O <=> 3'-CMP (R03929, EC 3.1.4.16). Catalysed by 2',3'-cyclic-nucleotide 2'-phosphodiesterase / 3'-nucleotidase: cpdB.
- 3'-CMP => Cytidine. 3'-CMP + H2O <=> Cytidine + Orthophosphate (R02370, EC 3.1.3.6). Catalysed by 2',3'-cyclic-nucleotide 2'-phosphodiesterase / 3'-nucleotidase: cpdB.

[Modules complete in this genome]
- Pyrimidine ribonucleotide biosynthesis, UMP => UDP/UTP,CDP/CTP (M00052)
